Purine synthesis in Streptococcus mutans AC4446
Subsystem of AGORA2 Streptococcus mutans AC4446, a genome-scale metabolic model of Streptococcus mutans AC4446, version 2.01. It holds 11 reactions and 17 genes.

1. adenylsuccinate lyase, EC 4.3.2.2
   N6-(1,2-Dicarboxyethyl)-AMP ⇌ AMP + Fumarate  (cytosol)
   Genes: (D819_RS09400 or WP_002277770.1) or (D819_RS09400 or WP_002277770.1)

2. adenylosuccinate lyase, EC 4.3.2.2
   (S)-2-[5-Amino-1-(5-phospho-D-ribosyl)imidazole-4-carboxamido]succinate ⇌ 5-Amino-1-(5-Phospho-D-ribosyl)imidazole-4-carboxamide + Fumarate  (cytosol)
   Genes: (D819_RS09400 or WP_002277770.1) or (D819_RS09400 or WP_002277770.1)

3. Phosphoribosylaminoimidazolecarboxamide Formyltransferase, EC 2.1.2.3
   10-Formyltetrahydrofolate + 5-Amino-1-(5-Phospho-D-ribosyl)imidazole-4-carboxamide ⇌ 5-Formamido-1-(5-phospho-D-ribosyl)imidazole-4-carboxamide + 5,6,7,8-Tetrahydrofolate  (cytosol)
   Genes: D819_RS09485 and D819_RS09485

4. IMP Cyclohydrolase, EC 2.1.2.3, 3.5.4.10
   H2O + IMP ⇌ 5-Formamido-1-(5-phospho-D-ribosyl)imidazole-4-carboxamide  (cytosol)
   Genes: D819_RS09485 and D819_RS09485

5. Glutamine Phosphoribosyldiphosphate Amidotransferase, EC 2.4.2.14
   L-glutamine + H2O + 5-Phospho-alpha-D-ribose 1-diphosphate → L-glutamate + Diphosphate + 5-Phospho-beta-D-ribosylamine  (cytosol)
   Genes: (purF [WP_002263130.1] or D819_RS09510) or (WP_002266320.1 or D819_RS07380)

6. phosphoribosylglycinamide synthetase, EC 6.3.4.13
   ATP + Glycine + 5-Phospho-beta-D-ribosylamine → ADP + N1-(5-Phospho-D-ribosyl)glycinamide + H+ + phosphate  (cytosol)
   Genes: D819_RS09460 or WP_002277374.1

7. phosphoribosylglycinamide formyltransferase, irreversible, EC 2.1.2.2
   10-Formyltetrahydrofolate + N1-(5-Phospho-D-ribosyl)glycinamide → N2-Formyl-N1-(5-phospho-D-ribosyl)glycinamide + H+ + 5,6,7,8-Tetrahydrofolate  (cytosol)
   Genes: (D819_RS09495 or WP_002277790.1) or (D819_RS09495 or WP_002277790.1)

8. Phosphoribosylformylglycinamidine Synthase, EC 6.3.5.3
   ATP + N2-Formyl-N1-(5-phospho-D-ribosyl)glycinamide + L-glutamine + H2O → ADP + 2-(Formamido)-N1-(5-phospho-D-ribosyl)acetamidine + L-glutamate + H+ + phosphate  (cytosol)
   Genes: unknown gene and D819_RS09520 and D819_RS09520

9. phosphoribosylaminoimidazole synthase, EC 6.3.3.1
   ATP + 2-(Formamido)-N1-(5-phospho-D-ribosyl)acetamidine → ADP + 5-amino-1-(5-phospho-D-ribosyl)imidazole + 2 H+ + phosphate  (cytosol)
   Genes: (D819_RS09500 or WP_002263128.1) or (WP_002263128.1 or D819_RS09500)

10. Phosphoribosylaminoimidazole carboxylase, EC 4.1.1.21
   5-amino-1-(5-phospho-D-ribosyl)imidazole + ATP + Bicarbonate → 5-amino-1-(5-phospho-D-ribosyl)imidazole-4-carboxylate + ADP + H+ + phosphate  (cytosol)
   Genes: D819_RS09450 and D819_RS09445

11. phosphoribosylaminoimidazolesuccinocarboxamide synthase, EC 6.3.2.6
   5-amino-1-(5-phospho-D-ribosyl)imidazole-4-carboxylate + L-aspartate + ATP → (S)-2-[5-Amino-1-(5-phospho-D-ribosyl)imidazole-4-carboxamido]succinate + ADP + H+ + phosphate  (cytosol)
   Genes: D819_RS09525 or (WP_002263128.1 or D819_RS09500)